One subsystem of Path2Models BMID000000141482, a genome-scale metabolic model of Chlamydia trachomatis (strain L2c): 1 reaction.
The model assigns no subsystems; reactions are grouped by the KEGG pathway of their KEGG reaction, so a group may be only a fragment of its pathway. Arrows are two-way because the pipeline did not curate directions.

1. Palmitoyl-CoA hydrolase, EC 3.1.2.2, 3.1.2.22
   H2O + palmitoyl-CoA <=> H(+) + palmitate + CoA  (intracellular)

Subsystem: Fatty acid elongation